ModelinRefCondition_lac_D (SystemsBioinformatics/cbmpy): Cell Envelope Biosynthesis
Organism: an organism or community that the file does not name
70 reactions.
The model file names no subsystems; reactions are grouped by the subsystem or pathway that their identifiers have in BiGG, VMH, KEGG or MetaCyc, so a group may be only a fragment of its pathway.

- L-Glutamine + D-Fructose 6-phosphate -> L-Glutamate + D-Glucosamine 6-phosphate in the cytosol. glutamine-fructose-6-phosphate transaminase (EC 2.6.1.16), no gene assigned.
- D-Glucosamine 1-phosphate <-> D-Glucosamine 6-phosphate in the cytosol. phosphoglucosamine mutase (EC 5.4.2.10), no gene assigned.
- D-Glutamate <-> L-Glutamate in the cytosol. glutamate racemase (EC 5.1.1.3), no gene assigned.
- H+ + NADPH + Acetoacetyl-ACP <-> (3R)-3-Hydroxyacyl-[acyl-carrier protein] + NADP+ in the cytosol. 3-oxoacyl-[acyl-carrier-protein] reductase (n-C4_0) (EC 1.1.1.100), no gene assigned.
- (3R)-3-Hydroxyacyl-[acyl-carrier protein] -> H2O + But-2-enoyl-[acyl-carrier protein] in the cytosol. 3-hydroxyacyl-[acyl-carrier-protein] dehydratase (n-C4_0) (EC 4.2.1.58), no gene assigned.
- H+ + But-2-enoyl-[acyl-carrier protein] + NADPH -> NADP+ + Butyryl-ACP (n-C4_0ACP) in the cytosol. enoyl-[acyl-carrier-protein] reductase (NADPH) (n-C4_0) (EC 2.3.1.86), no gene assigned.
- H+ + Malonyl-[acyl-carrier protein] + Butyryl-ACP (n-C4_0ACP) -> CO2 + 3-Oxohexanoyl-[acyl-carrier protein] + acyl carrier protein in the cytosol. 3-oxoacyl-[acyl-carrier-protein] synthase (n-C6_0) (EC 2.3.1.86), no gene assigned.
- H+ + NADPH + 3-Oxohexanoyl-[acyl-carrier protein] <-> (R)-3-Hydroxyhexanoyl-[acyl-carrier protein] + NADP+ in the cytosol. 3-oxoacyl-[acyl-carrier-protein] reductase (n-C6_0) (EC 1.1.1.100, 2.3.1.-, 2.3.1.85), no gene assigned.
- (R)-3-Hydroxyhexanoyl-[acyl-carrier protein] -> H2O + trans-Hex-2-enoyl-[acyl-carrier protein] in the cytosol. 3-hydroxyacyl-[acyl-carrier-protein] dehydratase (n-C6_0) (EC 2.3.1.-, 2.3.1.85, 2.3.1.86), no gene assigned.
- H+ + trans-Hex-2-enoyl-[acyl-carrier protein] + NADPH -> NADP+ + Hexanoyl-ACP (n-C6_0ACP) in the cytosol. enoyl-[acyl-carrier-protein] reductase (NADPH) (n-C6_0) (EC 2.3.1.86), no gene assigned.
- H+ + Malonyl-[acyl-carrier protein] + Hexanoyl-ACP (n-C6_0ACP) -> CO2 + 3-Oxooctanoyl-[acyl-carrier protein] + acyl carrier protein in the cytosol. 3-oxoacyl-[acyl-carrier-protein] synthase (n-C8_0) (EC 2.3.1.86), no gene assigned.
- H+ + NADPH + 3-Oxooctanoyl-[acyl-carrier protein] <-> (R)-3-Hydroxyoctanoyl-[acyl-carrier protein] + NADP+ in the cytosol. 3-oxoacyl-[acyl-carrier-protein] reductase (n-C8_0) (EC 1.1.1.100, 2.3.1.-, 2.3.1.85), no gene assigned.
- (R)-3-Hydroxyoctanoyl-[acyl-carrier protein] -> H2O + trans-Oct-2-enoyl-[acyl-carrier protein] in the cytosol. 3-hydroxyacyl-[acyl-carrier-protein] dehydratase (n-C8_0) (EC 2.3.1.-, 2.3.1.85, 2.3.1.86), no gene assigned.
- H+ + trans-Oct-2-enoyl-[acyl-carrier protein] + NADPH -> NADP+ + Octanoyl-ACP (n-C8_0ACP) in the cytosol. enoyl-[acyl-carrier-protein] reductase (NADPH) (n-C8_0) (EC 2.3.1.86), no gene assigned.
- H+ + Malonyl-[acyl-carrier protein] + Octanoyl-ACP (n-C8_0ACP) -> CO2 + 3-Oxodecanoyl-[acyl-carrier protein] + acyl carrier protein in the cytosol. 3-oxoacyl-[acyl-carrier-protein] synthase (n-C10_0) (EC 2.3.1.86), no gene assigned.
- H+ + 3-Oxodecanoyl-[acyl-carrier protein] + NADPH <-> (R)-3-Hydroxydecanoyl-[acyl-carrier protein] + NADP+ in the cytosol. 3-oxoacyl-[acyl-carrier-protein] reductase (n-C10_0) (EC 1.1.1.100, 2.3.1.-, 2.3.1.85), no gene assigned.
- (R)-3-Hydroxydecanoyl-[acyl-carrier protein] -> H2O + trans-Dec-2-enoyl-[acyl-carrier protein] in the cytosol. 3-hydroxyacyl-[acyl-carrier-protein] dehydratase (n-C10_0) (EC 2.3.1.-, 2.3.1.85, 2.3.1.86), no gene assigned.
- H+ + trans-Dec-2-enoyl-[acyl-carrier protein] + NADPH -> NADP+ + Decanoyl-ACP (n-C10_0ACP) in the cytosol. enoyl-[acyl-carrier-protein] reductase (NADPH) (n-C10_0) (EC 2.3.1.86), no gene assigned.
- H+ + Malonyl-[acyl-carrier protein] + Decanoyl-ACP (n-C10_0ACP) -> CO2 + 3-Oxododecanoyl-[acyl-carrier protein] + acyl carrier protein in the cytosol. 3-oxoacyl-[acyl-carrier-protein] synthase (n-C12_0) (EC 2.3.1.86), no gene assigned.
- H+ + NADPH + 3-Oxododecanoyl-[acyl-carrier protein] <-> (R)-3-Hydroxydodecanoyl-[acyl-carrier protein] + NADP+ in the cytosol. 3-oxoacyl-[acyl-carrier-protein] reductase (n-C12_0) (EC 1.1.1.100, 2.3.1.-, 2.3.1.85), no gene assigned.
- (R)-3-Hydroxydodecanoyl-[acyl-carrier protein] -> H2O + trans-Dodec-2-enoyl-[acyl-carrier protein] in the cytosol. 3-hydroxyacyl-[acyl-carrier-protein] dehydratase (n-C12_0) (EC 2.3.1.-, 2.3.1.85, 2.3.1.86), no gene assigned.
- H+ + trans-Dodec-2-enoyl-[acyl-carrier protein] + NADPH -> NADP+ + Dodecanoyl-ACP (n-C12_0ACP) in the cytosol. enoyl-[acyl-carrier-protein] reductase (NADPH) (n-C12_0) (EC 2.3.1.86), no gene assigned.
- H+ + Malonyl-[acyl-carrier protein] + Dodecanoyl-ACP (n-C12_0ACP) -> CO2 + 3-Oxotetradecanoyl-[acyl-carrier protein] + acyl carrier protein in the cytosol. 3-oxoacyl-[acyl-carrier-protein] synthase (n-C14_0) (EC 2.3.1.86), no gene assigned.
- H+ + NADPH + 3-Oxotetradecanoyl-[acyl-carrier protein] -> (R)-3-Hydroxytetradecanoyl-[acyl-carrier protein] + NADP+ in the cytosol. 3-oxoacyl-[acyl-carrier-protein] reductase (n-C14_0) (EC 1.1.1.100, 2.3.1.-, 2.3.1.85), no gene assigned.
- (R)-3-Hydroxytetradecanoyl-[acyl-carrier protein] -> H2O + trans-Tetradec-2-enoyl-[acyl-carrier protein] in the cytosol. 3-hydroxyacyl-[acyl-carrier-protein] dehydratase (n-C14_0) (EC 2.3.1.-, 2.3.1.85, 2.3.1.86), no gene assigned.
- H+ + trans-Tetradec-2-enoyl-[acyl-carrier protein] + NADPH -> NADP+ + Myristoyl-ACP (n-C14_0ACP) in the cytosol. enoyl-[acyl-carrier-protein] reductase (NADPH) (n-C14_0) (EC 2.3.1.86), no gene assigned.
- H+ + Malonyl-[acyl-carrier protein] + Myristoyl-ACP (n-C14_0ACP) -> CO2 + 3-Oxohexadecanoyl-[acyl-carrier protein] + acyl carrier protein in the cytosol. 3-oxoacyl-[acyl-carrier-protein] synthase (n-C16_0) (EC 2.3.1.86), no gene assigned.
- H+ + NADPH + 3-Oxohexadecanoyl-[acyl-carrier protein] <-> R-3-hydroxypalmitoyl-[acyl-carrier protein] + NADP+ in the cytosol. 3-oxoacyl-[acyl-carrier-protein] reductase (n-C16_0) (EC 1.1.1.100, 2.3.1.-, 2.3.1.85), no gene assigned.
- R-3-hydroxypalmitoyl-[acyl-carrier protein] -> H2O + trans-Hexadec-2-enoyl-[acyl-carrier protein] in the cytosol. 3-hydroxyacyl-[acyl-carrier-protein] dehydratase (n-C16_0) (EC 2.3.1.-, 2.3.1.85, 2.3.1.86), no gene assigned.
- H+ + trans-Hexadec-2-enoyl-[acyl-carrier protein] + NADPH -> NADP+ + Palmitoyl-ACP (n-C16_0ACP) in the cytosol. enoyl-[acyl-carrier-protein] reductase (NADPH) (n-C16_0) (EC 1.3.1.10), no gene assigned.
- H+ + Malonyl-[acyl-carrier protein] + Palmitoyl-ACP (n-C16_0ACP) -> CO2 + 3-Oxooctadecanoyl-[acyl-carrier protein] + acyl carrier protein in the cytosol. 3-oxoacyl-[acyl-carrier-protein] synthase (n-C18_0) (EC 2.3.1.41), no gene assigned.
- H+ + NADPH + 3-Oxooctadecanoyl-[acyl-carrier protein] -> (R)-3-Hydroxyoctadecanoyl-[acyl-carrier protein] + NADP+ in the cytosol. 3-oxoacyl-[acyl-carrier-protein] reductase (n-C18_0) (EC 1.1.1.100), no gene assigned.
- (R)-3-Hydroxyoctadecanoyl-[acyl-carrier protein] -> H2O + trans-octadec-2-enoyl-[acyl-carrier protein] in the cytosol. 3-hydroxyacyl-[acyl-carrier-protein] dehydratase (n-C18_0) (EC 2.3.1.-, 4.2.1.-, 4.2.1.61), no gene assigned.
- H+ + trans-octadec-2-enoyl-[acyl-carrier protein] + NADPH -> NADP+ + Octadecanoyl-ACP (n-C18_0ACP) in the cytosol. enoyl-[acyl-carrier-protein] reductase (NADPH) (n-C18_0) (EC 1.3.1.10), no gene assigned.
- trans-Dec-2-enoyl-[acyl-carrier protein] <-> cis-dec-3-enoyl-[acyl-carrier protein] (n-C10_1) in the cytosol. trans-2-decenoyl-ACP isomerase, no gene assigned.
- H+ + Malonyl-[acyl-carrier protein] + cis-dec-3-enoyl-[acyl-carrier protein] (n-C10_1) -> CO2 + 3-oxo-cis-dodec-5-enoyl-[acyl-carrier protein] + acyl carrier protein in the cytosol. 3-oxoacyl-[acyl-carrier-protein] synthase (n-C12_1) (EC 2.3.1.41), no gene assigned.
- H+ + NADPH + 3-oxo-cis-dodec-5-enoyl-[acyl-carrier protein] -> (R)-3-hydroxy-cis-dodec-5-enoyl-[acyl-carrier protein] + NADP+ in the cytosol. 3-oxoacyl-[acyl-carrier-protein] reductase (n-C12_1) (EC 1.1.1.100), no gene assigned.
- (R)-3-hydroxy-cis-dodec-5-enoyl-[acyl-carrier protein] -> H2O + trans-3-cis-5-dodecenoyl-[acyl-carrier protein] in the cytosol. 3-hydroxyacyl-[acyl-carrier-protein] dehydratase (n-C12_1) (EC 4.2.1.61), no gene assigned.
- H+ + trans-3-cis-5-dodecenoyl-[acyl-carrier protein] + NADPH -> NADP+ + cis-dodec-5-enoyl-[acyl-carrier protein] (n-C12_1) in the cytosol. enoyl-[acyl-carrier-protein] reductase (NADPH) (n-C12_1) (EC 1.3.1.10), no gene assigned.
- H+ + Malonyl-[acyl-carrier protein] + cis-dodec-5-enoyl-[acyl-carrier protein] (n-C12_1) -> CO2 + 3-oxo-cis-myristol-7-eoyl-[acyl-carrier protein] + acyl carrier protein in the cytosol. 3-oxoacyl-[acyl-carrier-protein] synthase (n-C14_1) (EC 2.3.1.41), no gene assigned.
- H+ + NADPH + 3-oxo-cis-myristol-7-eoyl-[acyl-carrier protein] -> (R)-3-hydroxy-cis-myristol-7-eoyl-[acyl-carrier protein] + NADP+ in the cytosol. 3-oxoacyl-[acyl-carrier-protein] reductase (n-C14_1) (EC 1.1.1.100), no gene assigned.
- (R)-3-hydroxy-cis-myristol-7-eoyl-[acyl-carrier protein] -> H2O + trans-3-cis-7-myristoleoyl-[acyl-carrier protein] in the cytosol. 3-hydroxyacyl-[acyl-carrier-protein] dehydratase (n-C14_1) (EC 4.2.1.61), no gene assigned.
- H+ + trans-3-cis-7-myristoleoyl-[acyl-carrier protein] + NADPH -> NADP+ + cis-tetradec-7-enoyl-[acyl-carrier protein] (n-C14_1) in the cytosol. enoyl-[acyl-carrier-protein] reductase (NADPH) (n-C14_1) (EC 1.3.1.10), no gene assigned.
- H+ + Malonyl-[acyl-carrier protein] + cis-tetradec-7-enoyl-[acyl-carrier protein] (n-C14_1) -> CO2 + 3-oxo-cis-palm-9-eoyl-[acyl-carrier protein] + acyl carrier protein in the cytosol. 3-oxoacyl-[acyl-carrier-protein] synthase (n-C16_1) (EC 2.3.1.41), no gene assigned.
- H+ + NADPH + 3-oxo-cis-palm-9-eoyl-[acyl-carrier protein] -> (R)-3-hydroxy-cis-palm-9-eoyl-[acyl-carrier protein] + NADP+ in the cytosol. 3-oxoacyl-[acyl-carrier-protein] reductase (n-C16_1) (EC 1.1.1.100), no gene assigned.
- (R)-3-hydroxy-cis-palm-9-eoyl-[acyl-carrier protein] -> H2O + trans-3-cis-9-palmitoleoyl-[acyl-carrier protein] in the cytosol. 3-hydroxyacyl-[acyl-carrier-protein] dehydratase (n-C16_1) (EC 4.2.1.61), no gene assigned.
- H+ + trans-3-cis-9-palmitoleoyl-[acyl-carrier protein] + NADPH -> NADP+ + cis-hexadec-9-enoyl-[acyl-carrier protein] (n-C16_1) in the cytosol. enoyl-[acyl-carrier-protein] reductase (NADPH) (n-C16_1) (EC 1.3.1.10), no gene assigned.
- H+ + Malonyl-[acyl-carrier protein] + cis-hexadec-9-enoyl-[acyl-carrier protein] (n-C16_1) -> CO2 + 3-oxo-cis-vacc-11-enoyl-[acyl-carrier protein] + acyl carrier protein in the cytosol. 3-oxoacyl-[acyl-carrier-protein] synthase (n-C18_1) (EC 2.3.1.179), no gene assigned.
- H+ + NADPH + 3-oxo-cis-vacc-11-enoyl-[acyl-carrier protein] -> (R)-3-hydroxy-cis-vacc-11-enoyl-[acyl-carrier protein] + NADP+ in the cytosol. 3-oxoacyl-[acyl-carrier-protein] reductase (n-C18_1) (EC 1.1.1.100), no gene assigned.
- (R)-3-hydroxy-cis-vacc-11-enoyl-[acyl-carrier protein] -> H2O + trans-3-cis-11-vacceoyl-[acyl-carrier protein] in the cytosol. 3-hydroxyacyl-[acyl-carrier-protein] dehydratase (n-C18_1) (EC 4.2.1.61), no gene assigned.
- H+ + trans-3-cis-11-vacceoyl-[acyl-carrier protein] + NADPH -> NADP+ + cis-octadec-11-enoyl-[acyl-carrier protein] (n-C18_1) in the cytosol. enoyl-[acyl-carrier-protein] reductase (NADPH) (n-C18_1) (EC 1.3.1.10), no gene assigned.
- ATP + 2 D-Alanine <-> ADP + H+ + Phosphate + D-Alanyl-D-alanine in the cytosol. D-alanine-D-alanine ligase (reversible) (EC 6.3.2.4), no gene assigned.
- ATP + D-Alanyl-D-alanine + UDP-N-acetylmuramoyl-L-alanyl-D-gamma-glutamyl-meso-2,6-diaminopimelate -> ADP + H+ + Phosphate + UDP-N-acetylmuramoyl-L-alanyl-D-glutamyl-meso-2,6-diaminopimeloyl-D-alanyl-D-alanine in the cytosol. UDP-N-acetylmuramoyl-L-alanyl-D-glutamyl-meso-2,6-diaminopimeloyl-D-alanyl-D-alanine synthetase (EC 6.3.2.10), no gene assigned.
- Undecaprenyl phosphate + UDP-N-acetylmuramoyl-L-alanyl-D-glutamyl-meso-2,6-diaminopimeloyl-D-alanyl-D-alanine -> UMP + Undecaprenyl-diphospho-N-acetylmuramoyl-L-alanyl-D-glutamyl-meso-2,6-diaminopimeloyl-D-alanyl-D-alanine in the cytosol. phospho-N-acetylmuramoyl-pentapeptide-transferase (meso-2,6-diaminopimelate) (EC 2.7.8.13), no gene assigned.
- Undecaprenyl-diphospho-N-acetylmuramoyl-L-alanyl-D-glutamyl-meso-2,6-diaminopimeloyl-D-alanyl-D-alanine + UDP-N-acetyl-D-glucosamine -> H+ + UDP + Undecaprenyl-diphospho-N-acetylmuramoyl-(N-acetylglucosamine)-L-ala-D-glu-meso-2,6-diaminopimeloyl-D-ala-D-ala in the cytosol. UDP-N-acetylglucosamine-N-acetylmuramyl-(pentapeptide)pyrophosphoryl-undecaprenol N-acetylglucosamine transferase (EC 2.4.1.227), no gene assigned.
- H+ + GDP + D-Mannose 1-phosphate -> Phosphate + GDP-D-mannose in the cytosol. mannose-1-phosphate guanylyltransferase(GDP) (EC 2.7.7.22), no gene assigned.
- GDP-D-mannose -> H2O + GDP-4-dehydro-6-deoxy-D-mannose in the cytosol. GDP-D-mannose dehydratase (EC 4.2.1.47), no gene assigned.
- H2O + Undecaprenyl diphosphate -> H+ + Phosphate + Undecaprenyl phosphate in the cytosol. undecaprenyl-diphosphatase, no gene assigned.
- H+ + dTTP + D-Glucose 1-phosphate -> Diphosphate + dTDPglucose in the cytosol. glucose-1-phosphate thymidylyltransferase (EC 2.7.7.24), no gene assigned.
- dTDPglucose -> H2O + dTDP-4-dehydro-6-deoxy-D-glucose in the cytosol. dTDPglucose 4,6-dehydratase (EC 4.2.1.46), no gene assigned.
- dTDP-4-dehydro-6-deoxy-D-glucose -> dTDP-4-dehydro-6-deoxy-L-mannose in the cytosol. dTDP-4-dehydrorhamnose 3,5-epimerase (EC 5.1.3.13), no gene assigned.
- H+ + NADPH + dTDP-4-dehydro-6-deoxy-L-mannose -> NADP+ + dTDP-L-rhamnose in the cytosol. dTDP-4-dehydrorhamnose reductase (EC 1.1.1.133), no gene assigned.
- H2O + 1D-myo-Inositol 1-phosphate -> Phosphate + myo-Inositol in the cytosol. myo-inositol 1-phosphatase (EC 3.1.3.25), no gene assigned.
- Acetyl-CoA + D-Glucosamine 1-phosphate -> H+ + CoA + N-Acetyl-D-glucosamine 1-phosphate in the cytosol. glucosamine-1-phosphate N-acetyltransferase (EC 2.3.1.157, 2.3.1.4), no gene assigned.
- H+ + UTP + N-Acetyl-D-glucosamine 1-phosphate -> Diphosphate + UDP-N-acetyl-D-glucosamine in the cytosol. UDP-N-acetylglucosamine diphosphorylase (EC 2.7.7.23), no gene assigned.
- Phosphoenolpyruvate + UDP-N-acetyl-D-glucosamine -> Phosphate + UDP-N-acetyl-3-O-(1-carboxyvinyl)-D-glucosamine in the cytosol. UDP-N-acetylglucosamine 1-carboxyvinyltransferase (EC 2.5.1.7), no gene assigned.
- H+ + NADPH + UDP-N-acetyl-3-O-(1-carboxyvinyl)-D-glucosamine -> NADP+ + UDP-N-acetylmuramate in the cytosol. UDP-N-acetylenolpyruvoylglucosamine reductase (EC 1.3.1.98), no gene assigned.
- ATP + L-Alanine + UDP-N-acetylmuramate -> ADP + H+ + Phosphate + UDP-N-acetylmuramoyl-L-alanine in the cytosol. UDP-N-acetylmuramoyl-L-alanine synthetase (EC 6.3.2.8), no gene assigned.
- ATP + D-Glutamate + UDP-N-acetylmuramoyl-L-alanine -> ADP + H+ + Phosphate + UDP-N-acetylmuramoyl-L-alanyl-D-glutamate in the cytosol. UDP-N-acetylmuramoyl-L-alanyl-D-glutamate synthetase (EC 6.3.2.9), no gene assigned.
- ATP + meso-2,6-Diaminoheptanedioate + UDP-N-acetylmuramoyl-L-alanyl-D-glutamate -> ADP + H+ + Phosphate + UDP-N-acetylmuramoyl-L-alanyl-D-gamma-glutamyl-meso-2,6-diaminopimelate in the cytosol. UDP-N-acetylmuramoyl-L-alanyl-D-glutamyl-meso-2,6-diaminopimelate synthetase (EC 6.3.2.13), no gene assigned.